Heme synthesis in Anaerococcus hydrogenalis DSM 7454
Subsystem of AGORA 1.03 Anaerococcus hydrogenalis DSM 7454, a genome-scale metabolic model of Anaerococcus hydrogenalis DSM 7454. It holds 5 reactions and 8 genes.

- Coproporphyrinogen III + 2 H+ + O2 -> 2 CO2 + 2 H2O + Protoporphyrinogen IX in the cytosol. Coproporphyrinogen Oxidase (O2 Required) (EC 1.3.3.3), encoded by 561177.4.peg.1554 or (561177.4.peg.1903 and 561177.4.peg.1904).
- L-Glutamate 1-semialdehyde <-> 5-Amino-4-oxopentanoate in the cytosol. glutamate-1-semialdehyde aminotransferase (EC 5.4.3.8), encoded by 561177.4.peg.464.
- 2 5-Amino-4-oxopentanoate -> 2 H2O + H+ + Porphobilinogen in the cytosol. Porphobilinogen Synthase (EC 4.2.1.24), encoded by 561177.4.peg.463.
- H2O + 4 Porphobilinogen -> Hydroxymethylbilane + 4 Ammonium in the cytosol. Hydroxymethylbilane Synthase (EC 2.5.1.61, 4.3.1.8), encoded by 561177.4.peg.460.
- Hydroxymethylbilane -> H2O + Uroporphyrinogen III in the cytosol. Uroporphyrinogen-Iii Synthase (EC 4.2.1.75), encoded by 561177.4.peg.461 and 561177.4.peg.462.

Genes: 561177.4.peg.1554, 561177.4.peg.1903, 561177.4.peg.1904, 561177.4.peg.464, 561177.4.peg.460, 561177.4.peg.463, 561177.4.peg.461, 561177.4.peg.462